Organism: Escherichia coli
Category: Metabolite Pathway / Metabolic

Description:
Phospholipids are membrane components in E. coli. The major phospholipids of E. coli are phosphatidylethanolamine, phosphatidylglycerol, and cardiolipin. All phospholipids contain sn-glycerol-3-phosphate esterified with fatty acids at the sn-1 and sn-2 positions. The reaction starts from a glycerone phosphate (dihydroxyacetone phosphate) produced in glycolysis. The glycerone phosphate is transformed into an sn-glycerol 3-phosphate (glycerol 3 phosphate) by NADPH-driven glycerol-3-phosphate dehydrogenase. sn-Glycerol 3-phosphate is transformed to a 1-acyl-sn-glycerol 3-phosphate (lysophosphatidic acid). This can be achieved by an sn-glycerol-3-phosphate acyltransferase that interacts either with a long-chain acyl-CoA or with an acyl-[acp]. The 1-acyl-sn-glycerol 3-phosphate is transformed into a 1,2-diacyl-sn-glycerol 3-phosphate (phosphatidic acid) through a 1-acylglycerol-3-phosphate O-acyltransferase. This compound is then converted into a CPD-diacylglycerol through a CTP phosphatidate cytididyltransferase. CPD-diacylglycerol can be transformed either into an L-1-phosphatidylserine or an L-1-phosphatidylglycerol-phosphate through a phosphatidylserine synthase or a phosphatidylglycerophosphate synthase, respectively. The L-1-phosphatidylserine transforms into L-1-phosphatidylethanolamine through a phosphatidylserine decarboxylase. On the other hand, L-1-phosphatidylglycerol-phosphate gets transformed into an L-1-phosphatidyl-glycerol through a phosphatidylglycerophosphatase. These 2 products combine to produce a cardiolipin and an ethanolamine. The L-1 phosphatidyl-glycerol can also interact with cardiolipin synthase resulting in a glycerol and a cardiolipin.

Proteins:
1-acyl-sn-glycerol-3-phosphate acyltransferase (plsC, P26647); Cardiolipin synthase (clsA, P0A6H8); Glycerol-3-phosphate dehydrogenase [NAD(P)+] (gpsA, P0A6S7); Phosphatidylglycerophosphatase A (pgpA, P18200); CDP-diacylglycerol--serine O-phosphatidyltransferase (pssA, P23830); Putative cardiolipin synthase ybhO (clsB, P0AA84); Acyl carrier protein (acpP, P0A6A8); Glycerol-3-phosphate acyltransferase (plsB, P0A7A7); CDP-diacylglycerol--glycerol-3-phosphate 3-phosphatidyltransferase (pgsA, P0ABF8); cardiolipin synthase c (clsC, P75919); Phosphatidate cytidylyltransferase (cdsA, P0ABG1); Phosphatidylserine decarboxylase proenzyme (psd, P0A8K1); Phosphatidylglycerophosphatase B (pgpB, P0A924)

Metabolites:
CDP-DG(19:1(9Z)/18:1(9Z)); CL(16:1(9Z)/15:0cyclo/16:0/16:1(9Z)); CL(16:1(9Z)/16:1(9Z)/16:1(9Z)/16:1(9Z)); Carbon dioxide; Coenzyme A; Cytidine monophosphate; Cytidine triphosphate; DG(19:1(9Z)/18:1(9Z)/0:0); Dihydroxyacetone phosphate; Ethanolamine; Glycerol; Glycerol 3-phosphate; Hydrogen Ion; L-Serine; LPA(18:1(9Z)/0:0); NADP; NADPH; Octadecenoyl-CoA (N-C18:1CoA); PE(15:0/16:0); PG(16:1(9Z)/16:1(9Z)); PGP(16:1(9Z)/16:1(9Z)); PGP(18:1(9Z)/18:1(9Z)); PS(16:0/16:0); PS(19:iso/18:1(9Z)); Phosphate; Pyrophosphate; Stearoyl-CoA; Water

Reactions and transport:
1. Dihydroxyacetone phosphate + Hydrogen Ion + NADPH => NADP + Glycerol 3-phosphate; catalyst: glycerol-3-phosphate dehydrogenase (aerobic) (gpsA); EC 1.1.1.94
2. Acyl carrier protein (acpP) + Glycerol 3-phosphate => Acyl carrier protein (acpP) + LPA(18:1(9Z)/0:0); catalyst: Glycerol-3-phosphate acyltransferase (plsB)
3. LPA(18:1(9Z)/0:0) + Stearoyl-CoA => Coenzyme A + DG(19:1(9Z)/18:1(9Z)/0:0); catalyst: 1-acyl-sn-glycerol-3-phosphate acyltransferase (plsC)
4. Cytidine triphosphate + Hydrogen Ion + DG(19:1(9Z)/18:1(9Z)/0:0) => CDP-DG(19:1(9Z)/18:1(9Z)) + Pyrophosphate; catalyst: Phosphatidate cytidylyltransferase (cdsA)
5. CDP-DG(19:1(9Z)/18:1(9Z)) + Glycerol 3-phosphate => Cytidine monophosphate + Hydrogen Ion + PGP(18:1(9Z)/18:1(9Z)); catalyst: CDP-diacylglycerol--glycerol-3-phosphate 3-phosphatidyltransferase (pgsA)
6. CDP-DG(19:1(9Z)/18:1(9Z)) + L-Serine => Cytidine monophosphate + Hydrogen Ion + PS(19:iso/18:1(9Z)); catalyst: CDP-diacylglycerol--serine O-phosphatidyltransferase (pssA)
7. Acyl carrier protein (acpP) + LPA(18:1(9Z)/0:0) => Acyl carrier protein (acpP) + DG(19:1(9Z)/18:1(9Z)/0:0); catalyst: 1-acyl-sn-glycerol-3-phosphate acyltransferase (plsC)
8. Octadecenoyl-CoA (N-C18:1CoA) + Glycerol 3-phosphate => Coenzyme A + LPA(18:1(9Z)/0:0); catalyst: Glycerol-3-phosphate acyltransferase (plsB)
9. Hydrogen Ion + PS(16:0/16:0) => Carbon dioxide + PE(15:0/16:0); catalyst: Phosphatidylserine decarboxylase proenzyme (psd)
10. PGP(16:1(9Z)/16:1(9Z)) + Water => PG(16:1(9Z)/16:1(9Z)) + Phosphate; catalyst: phosphatidylglycerophosphatase (pgpB, pgpA)
11. 2 PG(16:1(9Z)/16:1(9Z)) => Glycerol + CL(16:1(9Z)/16:1(9Z)/16:1(9Z)/16:1(9Z)); catalyst: cardiolipin synthase (clsB, clsA)
12. PG(16:1(9Z)/16:1(9Z)) + PE(15:0/16:0) => Ethanolamine + CL(16:1(9Z)/15:0cyclo/16:0/16:1(9Z)); catalyst: cardiolipin synthase c (clsC)

Linked pathways:
glycolysis and pyruvate dehydrogenase (SMP00807)

References:
PMID 26443744, PMID 8041620, PMID 9278503, PMID 16738553, PMID 10074094, PMID 6251087, PMID 6997313, PMID 1557036, PMID 2995358, PMID 2002065, PMID 9205837, PMID 3042771, PMID 7610040, PMID 3003065, PMID 8195097, PMID 9097040, PMID 2846511, PMID 8940025

Pathway: Phospholipid Biosynthesis CL(16:1(9Z)/15:0cycw5/16:0/16:1(9Z)) (SMP0001464, PW001449)